AGORA2 Lachnobacterium bovis NK4B19: Glycine, serine, alanine, and threonine metabolism
Organism: Lachnobacterium bovis NK4B19
11 reactions and 10 genes.
Reactions are grouped by the subsystem they have in other AGORA2 strains.

reaction | equation | compartment | EC | gene rule | PMID
ASPKi: aspartate kinase, irreversible | L-aspartate + ATP -> 4-Phospho-L-aspartate + ADP | cytoplasm | - | G620_RS0103285 | -
ASAD: aspartate-semialdehyde dehydrogenase | L-Aspartate 4-semialdehyde + NADP+ + phosphate <-> 4-Phospho-L-aspartate + H+ + NADPH | cytoplasm | 1.2.1.11 | G620_RS0103445 | -
HSDx: homoserine dehydrogenase (NADH) | L-homoserine + NAD+ <-> L-Aspartate 4-semialdehyde + H+ + NADH | cytoplasm | 1.1.1.3 | G620_RS0103880 | -
HSDy: homoserine dehydrogenase (NADPH) | L-homoserine + NADP+ <-> L-Aspartate 4-semialdehyde + H+ + NADPH | cytoplasm | 1.1.1.3 | G620_RS0103880 | -
HSK: homoserine kinase | ATP + L-homoserine -> ADP + H+ + O-phosphonato-L-homoserine(2-) | cytoplasm | 2.7.1.39 | G620_RS0108240 | -
THRS: Threonine Synthase | H2O + O-phosphonato-L-homoserine(2-) -> phosphate + L-threonine | cytoplasm | 4.2.3.1 | G620_RS0101210 | -
THRD_L: L-Threonine Deaminase | L-threonine -> 2-Oxobutanoate + Ammonium | cytoplasm | 4.3.1.19 | G620_RS0102880 | -
PGCDr: 3-Phospho-D-glycerateNAD+ 2-oxidoreductase | 3-Phospho-D-glycerate + NAD+ <-> 3-phosphonatooxypyruvate(3-) + H+ + NADH | cytoplasm | 1.1.1.95 | G620_RS0100325 or G620_RS0106355 | -
PSERT: Phosphoserine Transaminase | 3-phosphonatooxypyruvate(3-) + L-glutamate -> 2-Oxoglutarate + O-Phospho-L-serine | cytoplasm | 2.6.1.52 | G620_RS0100330 | -
PSP_L: Phosphoserine Phosphatase (L-Serine) | H2O + O-Phospho-L-serine -> phosphate + L-serine | cytoplasm | 3.1.3.3 | G620_RS0108240 | -
GHMT2r: Glycine Hydroxymethyltransferase, Reversible | L-serine + 5,6,7,8-Tetrahydrofolate <-> Glycine + H2O + 5,10-Methylenetetrahydrofolate | cytoplasm | 2.1.2.1 | G620_RS0107135 | -

Genes: G620_RS0103445, G620_RS0103285, G620_RS0107135, G620_RS0103880, G620_RS0108240, G620_RS0100325, G620_RS0106355, G620_RS0100330, G620_RS0102880, G620_RS0101210